Lactobacillus paracollinoides strain TMW 1.1994 (Tjmoutinho/Lactobacillus): Inositol phosphate metabolism
Organism: Secundilactobacillus paracollinoides
3 reactions and 2 genes.
The model file names no subsystems; reactions are grouped by the subsystem or pathway that their identifiers have in BiGG, VMH, KEGG or MetaCyc, so a group may be only a fragment of its pathway.

reaction | equation | compartment | EC | gene rule | PMID
1D-myo-Inositol 1-phosphate phosphohydrolase | H2O + Inositol 1-phosphate → Phosphate + L-Inositol | cytosol | 3.1.3.25 | 240427_._20_._peg_._963 | -
1D-myo-Inositol 4-phosphate phosphohydrolase | H2O + Inositol 4-phosphate → Phosphate + L-Inositol | cytosol | 3.1.3.25 | 240427_._20_._peg_._963 | -
3D-(3,5/4)-Trihydroxycyclohexane-1,2-dione acylhydrolase (decyclizing) | H2O + DKDI → H+ + 5-Deoxy glucuronic acid | cytosol | 3.7.1.-, 3.7.1.22 | 240427_._20_._peg_._2165 | -